A KEGG organism pathway
Organism: Rhodopseudomonas sp. BAL398 (Prokaryotes > Bacteria > Alphaproteobacteria > Rhodopseudomonas)
Genes are placed on KEGG's reference pathway by orthology. The organism may not use every step.
Only part of this genome's gene assignments is listed here.

Reaction sequence 1
1. beta-D-Glucose 6-phosphate => D-Glucono-1,5-lactone 6-phosphate. beta-D-Glucose 6-phosphate + NADP+ <=> D-Glucono-1,5-lactone 6-phosphate + NADPH + H+ (R02736, EC 1.1.1.363, 1.1.1.49). Catalysed by glucose-6-phosphate 1-dehydrogenase: zwf (RBJ75_01465). Alternatively: beta-D-Glucose 6-phosphate + NAD+ <=> D-Glucono-1,5-lactone 6-phosphate + NADH + H+ (R10907, EC 1.1.1.363). Catalysed by glucose-6-phosphate 1-dehydrogenase: zwf.
2. D-Glucono-1,5-lactone 6-phosphate => 6-Phospho-D-gluconate. D-Glucono-1,5-lactone 6-phosphate + H2O <=> 6-Phospho-D-gluconate (R02035, EC 3.1.1.31). Catalysed by 6-phosphogluconolactonase: pgl (RBJ75_01460).
3. 6-Phospho-D-gluconate => D-Ribulose 5-phosphate. 6-Phospho-D-gluconate + NADP+ <=> D-Ribulose 5-phosphate + CO2 + NADPH + H+ (R01528, EC 1.1.1.44). Catalysed by 6-phosphogluconate dehydrogenase: gnd (RBJ75_01470). Alternatively: 6-Phospho-D-gluconate + NAD+ <=> D-Ribulose 5-phosphate + CO2 + NADH + H+ (R10221, EC 1.1.1.343). Catalysed by 6-phosphogluconate dehydrogenase: gnd.

Reaction sequence 2 (genes listed for only part of it)
1. 2-Oxoglutarate + Enzyme N6-(lipoyl)lysine => [Dihydrolipoyllysine-residue succinyltransferase] S-succinyldihydrolipoyllysine. Reaction R00621 then R03316 or R01700.
2. [Dihydrolipoyllysine-residue succinyltransferase] S-succinyldihydrolipoyllysine => Succinyl-CoA + Enzyme N6-(dihydrolipoyl)lysine. Succinyl-CoA + Enzyme N6-(dihydrolipoyl)lysine <=> CoA + [Dihydrolipoyllysine-residue succinyltransferase] S-succinyldihydrolipoyllysine (R02570, EC 2.3.1.61). Catalysed by 2-oxoglutarate dehydrogenase E2 component (dihydrolipoamide succinyltransferase): odhB (RBJ75_19740).
3. Enzyme N6-(dihydrolipoyl)lysine => Enzyme N6-(lipoyl)lysine. Enzyme N6-(dihydrolipoyl)lysine + NAD+ <=> Enzyme N6-(lipoyl)lysine + NADH + H+ (R07618, EC 1.8.1.4). Catalysed by dihydrolipoyl dehydrogenase: lpdA (RBJ75_06095), lpdA (RBJ75_19770).
4. Succinyl-CoA <=> Succinate. ATP + Succinate + CoA <=> ADP + Orthophosphate + Succinyl-CoA (R00405, EC 6.2.1.5). Catalysed by succinyl-CoA synthetase alpha subunit: sucD (RBJ75_19730); succinyl-CoA synthetase beta subunit: sucC (RBJ75_19725).
5. Succinate <=> Fumarate. Quinone + Succinate <=> Hydroquinone + Fumarate (R02164, EC 1.3.5.1). Catalysed by succinate dehydrogenase flavoprotein subunit: sdhA (RBJ75_19450); succinate dehydrogenase cytochrome b subunit: sdhC (RBJ75_19460); succinate dehydrogenase membrane anchor subunit: sdhD (RBJ75_19455).
6. Fumarate <=> (S)-Malate. (S)-Malate <=> Fumarate + H2O (R01082, EC 4.2.1.2). Catalysed by fumarate hydratase, class II: fumC (RBJ75_02140).
7. (S)-Malate <=> Oxaloacetate. (S)-Malate + NAD+ <=> Oxaloacetate + NADH + H+ (R00342, EC 1.1.1.37). Catalysed by malate dehydrogenase: mdh (RBJ75_19720).

Reaction sequence 3 (genes listed for only part of it)
1. D-Fructose 6-phosphate + D-Glyceraldehyde 3-phosphate <=> D-Erythrose 4-phosphate + D-Xylulose 5-phosphate (R01067, EC 2.2.1.1). Catalysed by transketolase: tkt (RBJ75_23170), tkt (RBJ75_24160).
2. D-Erythrose 4-phosphate + D-Fructose 6-phosphate <=> Sedoheptulose 7-phosphate + D-Glyceraldehyde 3-phosphate. Reaction R08575.
3. Sedoheptulose 7-phosphate + D-Glyceraldehyde 3-phosphate <=> D-Ribose 5-phosphate + D-Xylulose 5-phosphate (R01641, EC 2.2.1.1). Catalysed by transketolase: tkt.
4. D-Xylulose 5-phosphate <=> D-Ribulose 5-phosphate. D-Ribulose 5-phosphate <=> D-Xylulose 5-phosphate (R01529, EC 5.1.3.1). Catalysed by ribulose-phosphate 3-epimerase: rpe (RBJ75_11855).
5. D-Ribulose 5-phosphate <=> D-Ribose 5-phosphate. D-Ribose 5-phosphate <=> D-Ribulose 5-phosphate (R01056, EC 5.3.1.6). Catalysed by ribose 5-phosphate isomerase A: rpiA (RBJ75_09990).

Reaction sequence 4
1. Glycine + Lipoylprotein <=> [Protein]-S8-aminomethyldihydrolipoyllysine + CO2 (R03425, EC 1.4.4.2). Catalysed by glycine cleavage system P protein (glycine dehydrogenase): gcvP (RBJ75_12135).
2. [Protein]-S8-aminomethyldihydrolipoyllysine + Tetrahydrofolate <=> Dihydrolipoylprotein + 5,10-Methylenetetrahydrofolate + Ammonia (R04125, EC 2.1.2.10). Catalysed by glycine cleavage system T protein (aminomethyltransferase): gcvT (RBJ75_12125).
3. Dihydrolipoylprotein => Lipoylprotein. Dihydrolipoylprotein + NAD+ <=> Lipoylprotein + NADH + H+ (R03815, EC 1.8.1.4). Catalysed by dihydrolipoyl dehydrogenase: lpdA.
4. From the substrate of step 2: Glycine + Tetrahydrofolate => Ammonia + 5,10-Methylenetetrahydrofolate. Glycine + Tetrahydrofolate + NAD+ <=> 5,10-Methylenetetrahydrofolate + Ammonia + CO2 + NADH + H+ (R01221, EC 1.4.1.27). Catalysed by glycine cleavage system P protein (glycine dehydrogenase): gcvP; dihydrolipoyl dehydrogenase: lpdA; glycine cleavage system T protein (aminomethyltransferase): gcvT; glycine cleavage system H protein: gcvH (RBJ75_12130), gcvH (RBJ75_21375).

Reaction sequence 5 (genes listed for only part of it)
1. Oxaloacetate + Acetyl-CoA <=> Citrate. Citrate + CoA <=> Acetyl-CoA + H2O + Oxaloacetate (R00351, EC 2.3.3.1). Catalysed by citrate synthase: gltA (RBJ75_06300).
2. Citrate => Isocitrate. Citrate <=> cis-Aconitate + H2O (R01325, EC 4.2.1.3). Catalysed by aconitate hydratase A / 2-methylisocitrate dehydratase: acnA (RBJ75_19670). Then: Isocitrate <=> cis-Aconitate + H2O (R01900, EC 4.2.1.3). Catalysed by aconitate hydratase A / 2-methylisocitrate dehydratase: acnA. Alternatively: Citrate <=> Isocitrate (R01324, EC 4.2.1.3). Catalysed by aconitate hydratase A / 2-methylisocitrate dehydratase: acnA.
3. Isocitrate => 2-Oxoglutarate. Reaction R01899 then R00268 or R00267 or R00709.

Reaction sequence 6 (genes listed for only part of it)
1. CO2 + D-Ribulose 1,5-bisphosphate => 3-Phospho-D-glycerate. D-Ribulose 1,5-bisphosphate + CO2 + H2O <=> 2 3-Phospho-D-glycerate (R00024, EC 4.1.1.39). Catalysed by ribulose-bisphosphate carboxylase large chain: RBJ75_20005, RBJ75_23180; ribulose-bisphosphate carboxylase small chain: RBJ75_12955.
2. 3-Phospho-D-glycerate <=> 3-Phospho-D-glyceroyl phosphate. Reaction R01512.
3. 3-Phospho-D-glyceroyl phosphate <=> D-Glyceraldehyde 3-phosphate. D-Glyceraldehyde 3-phosphate + Orthophosphate + NAD+ <=> 3-Phospho-D-glyceroyl phosphate + NADH + H+ (R01061, EC 1.2.1.12). Catalysed by glyceraldehyde 3-phosphate dehydrogenase (phosphorylating): gap (RBJ75_24155).
4. D-Glyceraldehyde 3-phosphate <=> Glycerone phosphate (R01015, EC 5.3.1.1). Catalysed by triosephosphate isomerase (TIM): tpiA (RBJ75_06210).
5. D-Glyceraldehyde 3-phosphate + Glycerone phosphate <=> D-Fructose 1,6-bisphosphate. D-Fructose 1,6-bisphosphate <=> Glycerone phosphate + D-Glyceraldehyde 3-phosphate (R01068, EC 4.1.2.13). Catalysed by fructose-bisphosphate aldolase, class II: fba (RBJ75_12965), fba (RBJ75_23175).
6. D-Fructose 1,6-bisphosphate => D-Fructose 6-phosphate. D-Fructose 1,6-bisphosphate + H2O <=> D-Fructose 6-phosphate + Orthophosphate (R00762, EC 3.1.3.11). Catalysed by fructose-1,6-bisphosphatase I: RBJ75_12975; fructose-1,6-bisphosphatase II / sedoheptulose-1,7-bisphosphatase: glpX (RBJ75_04030).
7. D-Fructose 6-phosphate + D-Glyceraldehyde 3-phosphate <=> D-Erythrose 4-phosphate + D-Xylulose 5-phosphate. Reaction R01067 (tkt), as in step 1 of reaction sequence 3.
8. D-Erythrose 4-phosphate + Glycerone phosphate => Sedoheptulose 1,7-bisphosphate. Sedoheptulose 1,7-bisphosphate <=> Glycerone phosphate + D-Erythrose 4-phosphate (R01829, EC 4.1.2.13). Catalysed by fructose-bisphosphate aldolase, class II: fba.
9. From the product of step 7: D-Erythrose 4-phosphate + D-Fructose 6-phosphate <=> Sedoheptulose 7-phosphate + D-Glyceraldehyde 3-phosphate. Reaction R08575.
10. From the product of step 8: Sedoheptulose 1,7-bisphosphate => Sedoheptulose 7-phosphate. Sedoheptulose 1,7-bisphosphate + H2O <=> Sedoheptulose 7-phosphate + Orthophosphate (R01845, EC 3.1.3.11, 3.1.3.37). Catalysed by fructose-1,6-bisphosphatase II / sedoheptulose-1,7-bisphosphatase: glpX.
11. Sedoheptulose 7-phosphate + D-Glyceraldehyde 3-phosphate <=> D-Ribose 5-phosphate + D-Xylulose 5-phosphate. Reaction R01641 (tkt), as in step 3 of reaction sequence 3.
12. D-Ribose 5-phosphate <=> D-Ribulose 5-phosphate. Reaction R01056 (rpiA), as in step 5 of reaction sequence 3.
13. From the product of step 11: D-Xylulose 5-phosphate <=> D-Ribulose 5-phosphate. Reaction R01529 (rpe), as in step 4 of reaction sequence 3.
14. D-Ribulose 5-phosphate => D-Ribulose 1,5-bisphosphate. Reaction R01523.

Reaction sequence 7 (genes listed for only part of it)
1. 3-Phospho-D-glycerate => 3-Phosphonooxypyruvate. 3-Phospho-D-glycerate + NAD+ <=> 3-Phosphonooxypyruvate + NADH + H+ (R01513, EC 1.1.1.95). Catalysed by D-3-phosphoglycerate dehydrogenase / 2-oxoglutarate reductase: RBJ75_05200, serA (RBJ75_15030).
2. 3-Phosphonooxypyruvate => O-Phospho-L-serine. Reaction R04173.
3. O-Phospho-L-serine => L-Serine. O-Phospho-L-serine + H2O <=> L-Serine + Orthophosphate (R00582, EC 3.1.3.3). Catalysed by phosphoserine phosphatase: serB (RBJ75_09815).

Reaction sequence 8 (genes listed for only part of it)
1. Phosphoenolpyruvate => Oxaloacetate. Orthophosphate + Oxaloacetate <=> H2O + Phosphoenolpyruvate + CO2 (R00345, EC 4.1.1.31). Catalysed by phosphoenolpyruvate carboxylase: ppc (RBJ75_11425).
2. Oxaloacetate <=> L-Aspartate. Reaction R00355.
3. L-Aspartate <=> Oxaloacetate. Reaction R00355.
4. Oxaloacetate => Phosphoenolpyruvate. ATP + Oxaloacetate <=> ADP + Phosphoenolpyruvate + CO2 (R00341, EC 4.1.1.49). Catalysed by phosphoenolpyruvate carboxykinase (ATP): RBJ75_20505.

Further reactions
- Acetyl-CoA => Malonyl-CoA. ATP + Acetyl-CoA + HCO3- <=> ADP + Orthophosphate + Malonyl-CoA (R00742, EC 6.4.1.2). Catalysed by acetyl-CoA carboxylase, biotin carboxylase subunit: accC (RBJ75_03665); acetyl-CoA carboxylase carboxyl transferase subunit beta: accD (RBJ75_18850); acetyl-CoA carboxylase biotin carboxyl carrier protein: accB (RBJ75_03670).
- (S)-Methylmalonyl-CoA => (R)-Methylmalonyl-CoA. (R)-Methylmalonyl-CoA <=> (S)-Methylmalonyl-CoA (R02765, EC 5.1.99.1). Catalysed by methylmalonyl-CoA/ethylmalonyl-CoA epimerase: mce (RBJ75_05390).
- (S)-3-Hydroxybutanoyl-CoA <=> Acetoacetyl-CoA. (S)-3-Hydroxybutanoyl-CoA + NAD+ <=> Acetoacetyl-CoA + NADH + H+ (R01975, EC 1.1.1.35). Catalysed by 3-hydroxyacyl-CoA dehydrogenase: RBJ75_01075.
- Acetoacetyl-CoA <=> Acetyl-CoA. 2 Acetyl-CoA <=> CoA + Acetoacetyl-CoA (R00238, EC 2.3.1.9). Catalysed by acetyl-CoA C-acetyltransferase: RBJ75_03380.
- Acetoacetyl-CoA <=> (R)-3-Hydroxybutanoyl-CoA. (R)-3-Hydroxybutanoyl-CoA + NADP+ <=> Acetoacetyl-CoA + NADPH + H+ (R01977, EC 1.1.1.36). Catalysed by acetoacetyl-CoA reductase: phbB (RBJ75_20870).
- (2S)-Ethylmalonyl-CoA <=> (2R)-Ethylmalonyl-CoA (R09979, EC 5.1.99.1). Catalysed by methylmalonyl-CoA/ethylmalonyl-CoA epimerase: mce.
- Pyruvate => Phosphoenolpyruvate. ATP + Pyruvate + Orthophosphate <=> AMP + Phosphoenolpyruvate + Diphosphate (R00206, EC 2.7.9.1). Catalysed by pyruvate, orthophosphate dikinase: ppdK (RBJ75_16080).
- 2-Phospho-D-glycerate <=> Phosphoenolpyruvate. 2-Phospho-D-glycerate <=> Phosphoenolpyruvate + H2O (R00658, EC 4.2.1.11). Catalysed by enolase 1/2/3: eno (RBJ75_06155).
- D-Ribulose 1,5-bisphosphate => 2-Phosphoglycolate + 3-Phospho-D-glycerate. D-Ribulose 1,5-bisphosphate + Oxygen <=> 3-Phospho-D-glycerate + 2-Phosphoglycolate (R03140, EC 4.1.1.39). Catalysed by ribulose-bisphosphate carboxylase large chain: RBJ75_20005, RBJ75_23180; ribulose-bisphosphate carboxylase small chain: RBJ75_12955.
- Acetyl phosphate <=> Acetyl-CoA. Acetyl-CoA + Orthophosphate <=> CoA + Acetyl phosphate (R00230, EC 2.3.1.8). Catalysed by phosphate acetyltransferase: RBJ75_27265; phosphate acetyltransferase: pta (RBJ75_04450), pta (RBJ75_16715), pta (RBJ75_27020).
- Acetate => Acetyl-CoA. ATP + Acetate + CoA <=> AMP + Diphosphate + Acetyl-CoA (R00235, EC 6.2.1.1). Catalysed by acetyl-CoA synthetase: acs (RBJ75_19420).
- CO2 => Formate. CO2 + Hydrogen <=> Formate (R12754, EC 1.17.98.5). Catalysed by formate dehydrogenase (hydrogenase) / hydrogen-dependent carbon dioxide reductase: fdhF (RBJ75_09615).
- 10-Formyltetrahydrofolate => 5,10-Methenyltetrahydrofolate. 5,10-Methenyltetrahydrofolate + H2O <=> 10-Formyltetrahydrofolate + H+ (R01655, EC 3.5.4.9). Catalysed by methylenetetrahydrofolate dehydrogenase (NADP+) / methenyltetrahydrofolate cyclohydrolase: folD (RBJ75_19170).
- 5,10-Methenyltetrahydrofolate => 5,10-Methylenetetrahydrofolate. 5,10-Methylenetetrahydrofolate + NADP+ <=> 5,10-Methenyltetrahydrofolate + NADPH (R01220, EC 1.5.1.5). Catalysed by methylenetetrahydrofolate dehydrogenase (NADP+) / methenyltetrahydrofolate cyclohydrolase: folD.
- 5,10-Methylenetetrahydrofolate => 5-Methyltetrahydrofolate. 5-Methyltetrahydrofolate + NAD+ <=> 5,10-Methylenetetrahydrofolate + NADH + H+ (R07168, EC 1.5.1.54). Catalysed by methylenetetrahydrofolate reductase (NADH): metF (RBJ75_01115).
- Propanoyl-CoA => Propenoyl-CoA. Electron-transferring flavoprotein + Propanoyl-CoA <=> Reduced electron-transferring flavoprotein + Propenoyl-CoA (R04432, EC 1.3.8.1). Catalysed by butyryl-CoA dehydrogenase: RBJ75_24345.
- 3-Oxopropanoate => Acetyl-CoA. 3-Oxopropanoate + CoA + NAD+ <=> Acetyl-CoA + CO2 + NADH + H+ (R00705, EC 1.2.1.18, 1.2.1.27). Catalysed by malonate-semialdehyde dehydrogenase (acetylating) / methylmalonate-semialdehyde dehydrogenase: RBJ75_02545.
- 3-Oxopropanoate => Acetyl-CoA. 3-Oxopropanoate + CoA + NADP+ <=> Acetyl-CoA + CO2 + NADPH + H+ (R00706, EC 1.2.1.18). Catalysed by malonate-semialdehyde dehydrogenase (acetylating) / methylmalonate-semialdehyde dehydrogenase: RBJ75_02545.
- L-Serine => O-Acetyl-L-serine. L-Serine + Acetyl-CoA <=> O-Acetyl-L-serine + CoA (R00586, EC 2.3.1.30). Catalysed by serine O-acetyltransferase: cysE (RBJ75_09010).
- (Z)-But-2-ene-1,2,3-tricarboxylate <=> (2S,3R)-3-Hydroxybutane-1,2,3-tricarboxylate. (2S,3R)-3-Hydroxybutane-1,2,3-tricarboxylate <=> (Z)-But-2-ene-1,2,3-tricarboxylate + H2O (R04425, EC 4.2.1.99). Catalysed by aconitate hydratase A / 2-methylisocitrate dehydratase: acnA.
- Pyruvate => Acetyl-CoA. Pyruvate + CoA + NAD+ <=> Acetyl-CoA + CO2 + NADH + H+ (R00209, EC 1.2.1.104). Catalysed by pyruvate dehydrogenase E1 component subunit alpha: pdhA (RBJ75_06125); pyruvate dehydrogenase E1 component subunit beta: RBJ75_06120; dihydrolipoyl dehydrogenase: lpdA.
- Butanoyl-CoA => Crotonoyl-CoA. Butanoyl-CoA + FAD <=> FADH2 + Crotonoyl-CoA (R01175, EC 1.3.8.1). Catalysed by butyryl-CoA dehydrogenase: RBJ75_24345.
- 2-Oxoglutarate => Succinyl-CoA. 2-Oxoglutarate + CoA + NAD+ <=> Succinyl-CoA + CO2 + NADH + H+ (R08549, EC 1.2.1.105). Catalysed by dihydrolipoyl dehydrogenase: lpdA; 2-oxoglutarate dehydrogenase E2 component (dihydrolipoamide succinyltransferase): odhB.
- Formate => CO2. Formate + NAD+ <=> H+ + CO2 + NADH (R00519, EC 1.17.1.9). Catalysed by formate dehydrogenase major subunit: fdhF (RBJ75_22840).
- D-Gluconic acid => 6-Phospho-D-gluconate. ATP + D-Gluconic acid <=> ADP + 6-Phospho-D-gluconate (R01737, EC 2.7.1.12). Catalysed by gluconokinase: RBJ75_01455.
- Formaldehyde => Formate. S-Formylglutathione + H2O <=> Formate + Glutathione (R00527, EC 3.1.2.12). Catalysed by S-formylglutathione hydrolase: fghA (RBJ75_09365).
- Formaldehyde => Formate. Glutathione + Formaldehyde <=> S-(Hydroxymethyl)glutathione (R06982, EC 4.4.1.22). Catalysed by S-(hydroxymethyl)glutathione synthase: gfa (RBJ75_09485).
- Formaldehyde => Formate. S-(Hydroxymethyl)glutathione + NAD+ <=> S-Formylglutathione + NADH + H+ (R06983, EC 1.1.1.284). Catalysed by S-(hydroxymethyl)glutathione dehydrogenase / alcohol dehydrogenase: RBJ75_17170.

Name of this pathway: Carbon metabolism - Rhodopseudomonas sp. BAL398
KEGG pathway rhol01200
Class: Pathway map

Modules complete in this genome
- Cysteine biosynthesis, serine => cysteine (M00021)
- Citrate cycle, first carbon oxidation, oxaloacetate => 2-oxoglutarate (M00010)
- Citrate cycle, second carbon oxidation, 2-oxoglutarate => oxaloacetate (M00011)
- Glyoxylate cycle (M00012)
- Glycolysis, core module involving three-carbon compounds (M00002)
- Pentose phosphate pathway, oxidative phase, glucose-6P => ribulose-5P (M00006)
- Pentose phosphate pathway, non-oxidative phase, fructose-6P => ribose-5P (M00007)
- Glycine cleavage system (M00621)
- Phosphate acetyltransferase-acetate kinase pathway, acetyl-CoA => acetate (M00579)
- CAM (Crassulacean acid metabolism), dark (M00168)
- CAM (Crassulacean acid metabolism), light (M00169)
